One subsystem of AGORA2 Escherichia coli EC1738, a genome-scale metabolic model of Escherichia coli EC1738, version 2.01: 36 reactions and 39 genes.

1. 2-Aryl-2-methylmalonate carboxy-lyase
   2-Aryl-2-methylmalonate + proton ⇌ 2-Arylpropionate + Carbon dioxide  (cytosol)
   Genes: WP_001283490.1 or ECEC1738_RS09895

2. alcophosphamide:NAD+ oxidoreductase
   Aldophosphamide + proton + Nicotinamide adenine dinucleotide - reduced ⇌ Alcophosphamide + Nicotinamide adenine dinucleotide  (cytosol)
   Genes: ECEC1738_RS24650 or ECEC1738_RS15210 or ECEC1738_RS22080 or ECEC1738_RS03780 or ECEC1738_RS16715

3. 2-carboxybenzaldehyde dehydrogenase
   Water + Nicotinamide adenine dinucleotide + o-Formylbenzoic acid ⇌ 2 proton + Nicotinamide adenine dinucleotide - reduced + Phthalate  (cytosol)
   Genes: WP_000799956.1 or ECEC1738_RS04720

4. Cyclohexylamine:oxygen oxidoreductase (deaminating)
   Cyclohexylamine + Water + O2 → Cyclohexanone + Hydrogen peroxide + Ammonium  (cytosol)
   Genes: WP_001094279.1 or ECEC1738_RS08940

5. (1-Hydroxycyclohexan-1-yl)acetyl-CoA cyclohexanone-lyase
   (1-Hydroxycyclohexan-1-yl)acetyl-CoA ⇌ Acetyl-CoA + Cyclohexanone + proton  (cytosol)
   Genes: WP_001013510.1 or ECEC1738_RS21945

6. cyclohexane-1,2-dione acylhydrolase (decyclizing)
   6-Oxohexanoate + proton ⇌ Cyclohexan-1,2-dione + Water  (cytosol)
   Genes: ECEC1738_RS10995

7. cis-2-Chloro-4-carboxymethylenebut-2-en-1,4-olide cis-trans-isomerase
   cis-2-Chlorodienelactone ⇌ trans-2-Chlorodienelactone  (cytosol)
   Genes: WP_000781198.1 or ECEC1738_RS11000

8. cis-3-Chloro-2-propene-1-ol:NAD+ oxidoreductase
   cis-3-Chloro-2-propene-1-ol + Nicotinamide adenine dinucleotide ⇌ cis-3-Chloroallyl aldehyde + proton + Nicotinamide adenine dinucleotide - reduced  (cytosol)
   Genes: ECEC1738_RS24650 or ECEC1738_RS15210 or ECEC1738_RS22080 or ECEC1738_RS16715 or ECEC1738_RS03780

9. Cephalosporin-C acetylhdrolase
   Cephalosporin C + Water ⇌ Acetate + Deacetylcephalosporin C + proton  (cytosol)
   Genes: WP_001301462.1

10. Dichloromethane chloride-lyase (chloride-hydrolysing)
   Dichloromethane + Water ⇌ 2 Hydrochloric Acid + formaldehyde  (cytosol)
   Genes: ECEC1738_RS02825 or WP_000281680.1 or ECEC1738_RS06460

11. formaldehyde:NAD+ oxidoreductase (mycothiol-formylating)
   formaldehyde + Mycothiol + Nicotinamide adenine dinucleotide ⇌ proton + Nicotinamide adenine dinucleotide - reduced + S-Formylmycothiol  (cytosol)
   Genes: ECEC1738_RS04720 or WP_000799956.1

12. 5,6-dihydro-5-fluorouracil amidohydrolase
   5,6-Dihydro-5-fluorouracil + Water ⇌ alpha-Fluoro-beta-ureidopropionic acid + proton  (cytosol)
   Genes: ECEC1738_RS01250

13. 5-deoxy-5-fluorocytidine aminohydrolase
   5-Deoxy-5-fluorocytidine + Water + proton ⇌ 5-Deoxy-5-fluorouridine + Ammonium  (cytosol)
   Genes: ECEC1738_RS21050

14. N-Formimino-L-aspartate iminohydrolase
   Water + N-Formimino-L-aspartate ⇌ N-Formyl-L-aspartate + Ammonium  (cytosol)
   Genes: ECEC1738_RS21115

15. ATP:5-fluorodeoxyuridine 5-phosphotransferase
   5-Fluorodeoxyuridine + ATP ⇌ 5-Fluorodeoxyuridine monophosphate + ADP  (cytosol)
   Genes: WP_001173673.1

16. ATP:5-fluorouridine 5-phosphotransferase
   5-Fluorouridine + ATP ⇌ 5-Fluorouridine monophosphate + ADP  (cytosol)
   Genes: WP_000808389.1 or ECEC1738_RS08050

17. 5-fluorouridine monophosphate:diphosphate phospho-alpha-D-ribosyl-transferase
   5-Fluorouracil + proton + 5-Phospho-alpha-D-ribose 1-diphosphate ⇌ 5-Fluorouridine monophosphate + Diphosphate  (cytosol)
   Genes: WP_000334221.1 or ECEC1738_RS10175

18. ATP:guanidinoethyyl-methyl-phosphate phosphotransferase
   ATP + Guanidinoethyl methyl phosphate ⇌ ADP + proton + N-Phosphoguanidinoethyl methyl phosphate  (cytosol)
   Genes: ECEC1738_RS09320 or WP_000529576.1

19. 4-Hydroxybenzoylformate carboxy-lyase
   4-Hydroxybenzoylformate + proton ⇌ 4-Hydroxybenzaldehyde (iJN746) + Carbon dioxide  (cytosol)
   Genes: ECEC1738_RS13435

20. Trichloroethanol:NAD+ Oxidoreductase, EC 1.1.1.1
   Chloral Hydrate + proton + Nicotinamide adenine dinucleotide - reduced → Trichloroethanol + Water + Nicotinamide adenine dinucleotide  (cytosol)
   Genes: ECEC1738_RS24650 or ECEC1738_RS03780 or ECEC1738_RS16715 or ECEC1738_RS15210 or ECEC1738_RS22080

21. 4-Hydroxymethylsalicylaldehyde: NAD+ Oxidoreductase
   2-Hydroxy-4-hydroxymethyl-benzaldehyde + Water + Nicotinamide adenine dinucleotide ⇌ 4-Hydroxymethylsalicylate + 2 proton + Nicotinamide adenine dinucleotide - reduced  (cytosol)
   Genes: ECEC1738_RS04720 or WP_000799956.1

22. 1-Hydroxy-2-naphthaldehyde: NAD+ Oxidoreductase
   1-Hydroxy-2-naphthaldehyde + Water + Nicotinamide adenine dinucleotide ⇌ 1-Hydroxy-2-naphthoate + 2 proton + Nicotinamide adenine dinucleotide - reduced  (cytosol)
   Genes: WP_000799956.1 or ECEC1738_RS04720

23. 2-hydroxy-6-oxocyclohexane-1-carbonyl-CoA hydrolase (decyclizing)
   6-Oxo-2-hydroxycyclohexane-1-carboxyl-CoA + Water ⇌ 3-Hydroxypimelyl-CoA + proton  (cytosol)
   Genes: ECEC1738_RS10910 or ECEC1738_RS21930

24. 4-hydroxy-5-phenyltetrahydro-1,3-oxazin-2-one:NAD+ oxidoreductase
   4-Hydroxy-5-phenyltetrahydro-1,3-oxazin-2-one + Nicotinamide adenine dinucleotide ⇌ 5-Phenyl-1,3-oxazinane-2,4-dione + proton + Nicotinamide adenine dinucleotide - reduced  (cytosol)
   Genes: ECEC1738_RS03780 or ECEC1738_RS16715 or ECEC1738_RS22080 or ECEC1738_RS15210 or ECEC1738_RS24650

25. 3-Isopropylbut-3-enoyl-CoA thioesterase
   3-Isopropylbut-3-enoyl-CoA + Water ⇌ 3-Isopropylbut-3-enoic acid + Coenzyme A + 2 proton  (cytosol)
   Genes: ECEC1738_RS21930 or ECEC1738_RS10910

26. 2-Ketocyclohexane-1-carboxyl-CoA Hydrolase
   2-Oxocyclohexane-1-carbonyl-CoA + Water ⇌ 2 proton + Pimeloyl-CoA  (cytosol)
   Genes: ECEC1738_RS21930 or ECEC1738_RS10910

27. ATP:5-methyldeoxycytidine-5-phosphate phosphotransferase
   ATP + Deoxy-5-methylcytidylate ⇌ 5-Methyldeoxycytidine diphosphate + ADP  (cytosol)
   Genes: WP_000224573.1

28. 3-Methylsalicylaldehyde: NAD+ Oxidoreductase
   Water + 2-Hydroxy-3-methylbenzaldehyde + Nicotinamide adenine dinucleotide ⇌ 3-Methylsalicylate + 2 proton + Nicotinamide adenine dinucleotide - reduced  (cytosol)
   Genes: ECEC1738_RS04720 or WP_000799956.1

29. 1-Naphthaldehyde: NAD+ Oxidoreductase
   1-Naphthaldehyde + Water + Nicotinamide adenine dinucleotide ⇌ alpha-Naphthoic acid + 2 proton + Nicotinamide adenine dinucleotide - reduced  (cytosol)
   Genes: ECEC1738_RS04720 or WP_000799956.1

30. 2-Naphthaldehyde: NAD+ Oxidoreductase
   2-Naphthaldehyde + Water + Nicotinamide adenine dinucleotide ⇌ beta-Naphthoic acid + 2 proton + Nicotinamide adenine dinucleotide - reduced  (cytosol)
   Genes: ECEC1738_RS04720 or WP_000799956.1

31. Penicillin hydrolase
   Water + Penicillin ⇌ proton + Penicilloic acid  (cytosol)
   Genes: ECEC1738_RS01250

32. Penicillin G Hydrolase
   Water + Penicillin G → Benzylpenicilloic acid + proton  (cytosol)
   Genes: ECEC1738_RS01250

33. 2-phenyl-1,3-propanediol monocarbamate:NAD+ oxidoreductase
   2-Phenyl-1,3-propanediol monocarbamate + Nicotinamide adenine dinucleotide ⇌ 3-Carbamoyl-2-phenylpropionaldehyde + proton + Nicotinamide adenine dinucleotide - reduced  (cytosol)
   Genes: ECEC1738_RS15210 or ECEC1738_RS22080 or ECEC1738_RS03780 or ECEC1738_RS16715 or ECEC1738_RS24650

34. trans-3-Chloro-2-propene-1-ol:NAD+ oxidoreductase
   Nicotinamide adenine dinucleotide + trans-3-Chloro-2-propene-1-ol ⇌ proton + Nicotinamide adenine dinucleotide - reduced + trans-3-Chloroallyl aldehyde  (cytosol)
   Genes: ECEC1738_RS24650 or ECEC1738_RS22080 or ECEC1738_RS15210 or ECEC1738_RS16715 or ECEC1738_RS03780

35. 6-thioinosine 5-monophosphate:NAD+ oxidoreductase
   6-Thioinosine 5-monophosphate + Water + Nicotinamide adenine dinucleotide ⇌ 6-Thioxanthine 5-monophosphate + proton + Nicotinamide adenine dinucleotide - reduced  (cytosol)
   Genes: WP_001299507.1

36. ATP:viomycin O-phosphotransferase
   ATP + Viomycin ⇌ ADP + proton + O-Phosphoviomycin  (cytosol)
   Genes: WP_000002907.1 or ECEC1738_RS01910 or WP_000024297.1 or ECEC1738_RS18350

Subsystem: Xenobiotics metabolism